target_model_Cluster03_t1pks (kaist-sbml/gem): Murein Recycling
Organism: an organism or community that the file does not name
11 reactions and 9 genes.

1. tetrapeptide L,D-carboxypeptidase (4PCP)
   L-alanine-D-glutamate-meso-2,6-diaminoheptanedioate-D-alanine + H2O -> D-Alanine + L-alanine-D-glutamate-meso-2,6-diaminoheptanedioate  (cytoplasm)
   Genes: SAP1_RS10035

2. L-alanyl-gamma-D-glutamyl-meso-diaminopimelate hydrolase (LADGMDH)
   L-alanine-D-glutamate-meso-2,6-diaminoheptanedioate + H2O -> L-alanine-D-glutamate + meso-2,6-Diaminoheptanedioate  (cytoplasm)
   Genes: SAP1_RS16970 or SAP1_RS32475

3. N-acetylglucosamine kinase (ACGAMK), EC 2.7.1.59
   N-Acetyl-D-glucosamine + ATP -> H+ + N-Acetyl-D-glucosamine 6-phosphate + ADP  (cytoplasm)
   Genes: SAP1_RS20410 or SAP1_RS05930 or SAP1_RS36980 or SAP1_RS10465

4. N-Acetyl-D-glucosamine(anhydrous)N-Acetylmuramyl-tetrapeptide L,D-carboxypeptidase (AGM4PCP)
   H2O + N-Acetyl-D-glucosamine(anhydrous)N-Acetylmuramyl-tetrapeptide -> N-Acetyl-D-glucosamine(anhydrous)N-Acetylmuramyl-tripeptide + D-Alanine  (cytoplasm)
   Genes: SAP1_RS10035

5. anhydrous-N-Acetylmuramyl-tetrapeptide L,D-carboxypeptidase (AM4PCP)
   1,6-anhydrous-N-Acetylmuramyl-tetrapeptide + H2O -> 1,6-anhydrous-N-Acetylmuramyl-tripeptide + D-Alanine  (cytoplasm)
   Genes: SAP1_RS10035

6. 1,6-anhydrous-N-Acetylmuramate kinase (ANHMK)
   ATP + H2O + 1,6-anhydrous-N-Acetylmuramate -> H+ + ADP + N-acetylmuramate 6-phosphate  (cytoplasm)
   Genes: SAP1_RS09065

7. murein D,D-endopeptidase (murein4px4p) (MDDEP1)
   H2O + two disacharide linked murein units, tetrapeptide corsslinked tetrapeptide (A2pm->D-ala) (middle of chain) -> two linked disacharide tetrapeptide murein units (uncrosslinked, middle of chain)  (cytoplasm)
   Genes: SAP1_RS24155

8. murein D,D-endopeptidase (murein3px4p) (MDDEP2)
   two disacharide linked murein units, tripeptide crosslinked tetrapeptide (A2pm->D-ala) (middle of chain) + H2O -> two linked disacharide tetrapeptide and tripeptide murein units (uncrosslinked, middle of chain)  (cytoplasm)
   Genes: SAP1_RS24155

9. murein D,D-endopeptidase (murein5px4p) (MDDEP3)
   two disacharide linked murein units, pentapeptide crosslinked tetrapeptide (A2pm->D-ala) (middle of chain) + H2O -> two linked disacharide pentapeptide and tetrapeptide murein units (uncrosslinked, middle of chain)  (cytoplasm)
   Genes: SAP1_RS24155

10. murein D,D-endopeptidase (murein4px4px4p) (MDDEP4)
   three disacharide linked murein units (tetrapeptide crosslinked tetrapeptide (A2pm->D-ala) & tetrapeptide corsslinked tetrapeptide (A2pm->D-ala)) (middle of chain) + H2O -> three disacharide linked murein units (tetrapeptide crosslinked tetrapeptide (A2pm->D-ala), one uncrosslinked tetrapaptide) (middle of chain)  (cytoplasm)
   Genes: SAP1_RS24155

11. UDP-N-acetylmuramoyl-L-alanyl-D-gamma-glutamyl-meso-2,6-diaminopimelate-D-alanine L,D-carboxypeptidase (UM4PCP)
   UDP-N-acetylmuramoyl-L-alanyl-D-gamma-glutamyl-meso-2,6-diaminopimelate-D-alanine + H2O -> UDP-N-acetylmuramoyl-L-alanyl-D-gamma-glutamyl-meso-2,6-diaminopimelate + D-Alanine  (cytoplasm)
   Genes: SAP1_RS10035

Genes: SAP1_RS10035, SAP1_RS20410, SAP1_RS05930, SAP1_RS36980, SAP1_RS10465, SAP1_RS09065, SAP1_RS16970, SAP1_RS32475, SAP1_RS24155